One subsystem of Lactobacillus paracasei NRIC 1981 (Tjmoutinho/Lactobacillus), a genome-scale metabolic model of Lacticaseibacillus paracasei NRIC 1981: 45 reactions and 41 genes.
The model file names no subsystems; reactions are grouped by the subsystem or pathway that their identifiers have in BiGG, VMH, KEGG or MetaCyc, so a group may be only a fragment of its pathway.

1. ATP:CMP phosphotransferase, EC 2.7.4.14, 2.7.4.25
   ATP + CMP + H+ <=> ADP + CDP  (cytosol)
   Genes: 1435040_._3_._peg_._1170

2. 2'-Deoxycytidine diphosphate:oxidized-thioredoxin 2'-oxidoreductase, EC 1.17.4.1
   CDP + trdrd => H2O + dCDP + trdox  (cytosol)
   Genes: 1435040_._3_._peg_._1060 and 1435040_._3_._peg_._1061 and 1435040_._3_._peg_._1959

3. ATP:dCDP phosphotransferase, EC 2.7.4.6
   ATP + dCDP <=> ADP + dCTP  (cytosol)
   Genes: 1435040_._3_._peg_._1962 or 1435040_._3_._peg_._2004

4. dCTP aminohydrolase (dUMP-forming), EC 3.5.4.30
   2 H2O + dCTP <=> PPi + NH3 + H+ + dUMP  (cytosol)
   Genes: 1435040_._3_._peg_._1000

5. ATP:deoxyuridine 5'-phosphotransferase, EC 2.7.1.21
   ATP + Deoxyuridine <=> ADP + H+ + dUMP  (cytosol)
   Genes: 1435040_._3_._peg_._2336

6. ATP:dUMP phosphotransferase, EC 2.7.4.4, 2.7.4.9
   ATP + H+ + dUMP <=> ADP + dUDP  (cytosol)
   Genes: 1435040_._3_._peg_._874

7. ATP:dUDP phosphotransferase, EC 2.7.4.6
   ATP + dUDP <=> ADP + dUTP  (cytosol)
   Genes: 1435040_._3_._peg_._1962 or 1435040_._3_._peg_._2004

8. dUTP nucleotidohydrolase, EC 3.6.1.19, 3.6.1.23
   H2O + dUTP => PPi + 2 H+ + dUMP  (cytosol)
   Genes: 1435040_._3_._peg_._2546 or 1435040_._3_._peg_._277

9. 5,10-Methylenetetrahydrofolate:dUMP C-methyltransferase, EC 2.1.1.45
   5-10-Methylenetetrahydrofolate + dUMP => dTMP + Dihydrofolate  (cytosol)
   Genes: 1435040_._3_._peg_._1179

10. ATP:thymidine 5'-phosphotransferase, EC 2.7.1.21
   ATP + Thymidine <=> ADP + H+ + dTMP  (cytosol)
   Genes: 1435040_._3_._peg_._2336

11. ATP:dTMP phosphotransferase, EC 2.7.4.12, 2.7.4.13, 2.7.4.9
   ATP + H+ + dTMP <=> ADP + dTDP  (cytosol)
   Genes: 1435040_._3_._peg_._2408

12. ATP:dTDP phosphotransferase, EC 2.7.4.6
   ATP + dTDP <=> ADP + TTP  (cytosol)
   Genes: 1435040_._3_._peg_._1962 or 1435040_._3_._peg_._2004

13. ATP:dCMP phosphotransferase, EC 2.7.4.14, 2.7.4.25
   ATP + H+ + dCMP <=> ADP + dCDP  (cytosol)
   Genes: 1435040_._3_._peg_._1170

14. NADPH:oxidized-thioredoxin oxidoreductase, EC 1.6.4.5, 1.8.1.9
   NADPH + H+ + trdox <=> NADP + trdrd  (cytosol)
   Genes: 1435040_._3_._peg_._125 or 1435040_._3_._peg_._1884 or 1435040_._3_._peg_._328

15. 2'-Deoxyuridine 5'-triphosphate:oxydized-thioredoxin 2'-oxidoreductase, EC 1.17.4.2
   CTP + trdrd => H2O + dCTP + trdox  (cytosol)
   Genes: 1435040_._3_._peg_._104

16. 2'-Deoxyuridine 5'-triphosphate:oxydized-thioredoxin 2'-oxidoreductase, EC 1.17.4.2
   UTP + trdrd => H2O + dUTP + trdox  (cytosol)
   Genes: 1435040_._3_._peg_._104

17. 2'-Deoxyuridine 5'-diphosphate:oxidized-thioredoxin 2'-oxidoreductase, EC 1.17.4.1
   UDP + trdrd => H2O + dUDP + trdox  (cytosol)
   Genes: 1435040_._3_._peg_._1060 and 1435040_._3_._peg_._1061 and 1435040_._3_._peg_._1959

18. ATP:CDP phosphotransferase, EC 2.7.4.6
   ATP + CDP <=> ADP + CTP  (cytosol)
   Genes: 1435040_._3_._peg_._1962 or 1435040_._3_._peg_._2004

19. UTP:ammonia ligase(ADP-forming), EC 6.3.4.2
   ATP + NH3 + UTP <=> ADP + Phosphate + CTP + 2 H+  (cytosol)
   Genes: 1435040_._3_._peg_._200 or (1435040_._3_._peg_._1382 or 1435040_._3_._peg_._1398)

20. dCMP aminohydrolase, EC 3.5.4.12
   H2O + H+ + dCMP => NH3 + dUMP  (cytosol)
   Genes: 1435040_._3_._peg_._1045

21. (S)-Dihydroorotate amidohydrolase, EC 3.5.2.3
   H2O + S-Dihydroorotate <=> H+ + N-Carbamoyl-L-aspartate  (cytosol)
   Genes: 1435040_._3_._peg_._1082

22. ITP:cytidine 5'-phosphotransferase, EC 2.7.1.48
   ITP + Cytidine <=> CMP + H+ + IDP  (cytosol)
   Genes: 1435040_._3_._peg_._1170

23. ITP:uridine 5'-phosphotransferase, EC 2.7.1.48
   ITP + Uridine <=> H+ + IDP + UMP  (cytosol)
   Genes: 1435040_._3_._peg_._860

24. GTP:uridine 5'-phosphotransferase, EC 2.7.1.48
   GTP + Uridine <=> GDP + H+ + UMP  (cytosol)
   Genes: 1435040_._3_._peg_._860

25. ATP:UMP phosphotransferase, EC 2.7.4.14, 2.7.4.22, 2.7.4.4
   ATP + H+ + UMP <=> ADP + UDP  (cytosol)
   Genes: 1435040_._3_._peg_._670 or 1435040_._3_._peg_._874

26. ATP:uridine 5'-phosphotransferase, EC 2.7.1.48
   ATP + Uridine <=> ADP + H+ + UMP  (cytosol)
   Genes: 1435040_._3_._peg_._860

27. GTP:cytidine 5'-phosphotransferase, EC 2.7.1.-, 2.7.1.48
   GTP + Cytidine <=> GDP + CMP + H+  (cytosol)
   Genes: 1435040_._3_._peg_._860

28. 2',3'-Cyclic CMP 3'-nucleotidohydrolase, EC 3.1.4.16
   H2O + 2',3'-Cyclic CMP => H+ + 3'-CMP  (cytosol)
   Genes: 1435040_._3_._peg_._1152

29. 2',3'-Cyclic UMP 3'-nucleotidohydrolase, EC 3.1.4.16
   H2O + 2',3'-Cyclic UMP => H+ + 3'-UMP  (cytosol)
   Genes: 1435040_._3_._peg_._1152

30. hydrogen-carbonate:L-glutamine amido-ligase (ADP-forming, carbamate-phosphorylating), EC 6.3.5.5
   H2O + 2 ATP + L-Glutamine + H2CO3 => 2 ADP + Phosphate + L-Glutamate + 2 H+ + Carbamoylphosphate  (cytosol)
   Genes: 1435040_._3_._peg_._1080 and 1435040_._3_._peg_._1081

31. Carbamoyl-phosphate:L-aspartate carbamoyltransferase, EC 2.1.3.2
   L-Aspartate + Carbamoylphosphate => Phosphate + H+ + N-Carbamoyl-L-aspartate  (cytosol)
   Genes: 1435040_._3_._peg_._1083

32. ATP:cytidine 5'-phosphotransferase, EC 2.7.1.-, 2.7.1.213, 2.7.1.48
   ATP + Cytidine <=> ADP + CMP + H+  (cytosol)
   Genes: 1435040_._3_._peg_._860

33. Deoxycytidine aminohydrolase, EC 3.5.4.14, 3.5.4.5
   H2O + H+ + Deoxycytidine => NH3 + Deoxyuridine  (cytosol)
   Genes: 1435040_._3_._peg_._1000 or 1435040_._3_._peg_._884

34. deoxyuridine:orthophosphate 2-deoxy-D-ribosyltransferase, EC 2.4.2.1, 2.4.2.23, 2.4.2.3
   Phosphate + Deoxyuridine <=> Uracil + deoxyribose-1-phosphate  (cytosol)
   Genes: 1435040_._3_._peg_._2742 or 1435040_._3_._peg_._3030

35. uracil hydro-lyase (adding D-ribose 5-phosphate;pseudouridine-5'-phosphate-forming), EC 3.2.-.-, 4.2.1.70
   Uracil + ribose-5-phosphate => H2O + Pseudouridine 5'-phosphate  (cytosol)
   Genes: 1435040_._3_._peg_._1086 and 1435040_._3_._peg_._1164 and 1435040_._3_._peg_._255

36. UMP:diphosphate phospho-alpha-D-ribosyltransferase, EC 2.4.2.9
   Uracil + PRPP => PPi + H+ + UMP  (cytosol)
   Genes: 1435040_._3_._peg_._1085 and 1435040_._3_._peg_._2341

37. Uridine:phosphate alpha-D-ribosyltransferase, EC 2.4.2.2, 2.4.2.3
   Phosphate + Uridine <=> Uracil + Ribose 1-phosphate  (cytosol)
   Genes: 1435040_._3_._peg_._3030

38. Cytidine:orthophosphate alpha-D-ribosyltransferase, EC 2.4.2.2
   Phosphate + Cytidine <=> Cytosine + Ribose 1-phosphate  (cytosol)
   Genes: 1435040_._3_._peg_._3030

39. (S)-dihydroorotate:fumarate oxidoreductase, EC 1.3.3.1, 1.3.98.1
   O2 + S-Dihydroorotate => H2O2 + Orotate  (cytosol)
   Genes: 1435040_._3_._peg_._782 or 1435040_._3_._peg_._798

40. Orotidine-5'-phosphate:diphosphate phospho-alpha-D-ribosyl-transferase, EC 2.4.2.10
   PRPP + Orotate => PPi + H+ + Orotidylic acid  (cytosol)
   Genes: 1435040_._3_._peg_._1077 or 1435040_._3_._peg_._751

41. orotidine-5'-phosphate carboxy-lyase (UMP-forming), EC 4.1.1.23
   H+ + Orotidylic acid => CO2 + UMP  (cytosol)
   Genes: 1435040_._3_._peg_._1078

42. Cytidine aminohydrolase, EC 3.5.4.5
   H2O + H+ + Cytidine => NH3 + Uridine  (cytosol)
   Genes: 1435040_._3_._peg_._1000 or 1435040_._3_._peg_._884

43. ATP:UDP phosphotransferase, EC 2.7.4.6
   ATP + UDP <=> ADP + UTP  (cytosol)
   Genes: 1435040_._3_._peg_._1962 or 1435040_._3_._peg_._2004

44. UTP:L-glutamine amido-ligase (ADP-forming), EC 6.3.4.2
   H2O + ATP + L-Glutamine + UTP => ADP + Phosphate + L-Glutamate + CTP + 2 H+  (cytosol)
   Genes: 1435040_._3_._peg_._200 or (1435040_._3_._peg_._1382 or 1435040_._3_._peg_._1398)

45. UTP:cytidine 5'-phosphotransferase, EC 2.7.1.48
   UTP + Cytidine <=> UDP + CMP + H+  (cytosol)
   Genes: 1435040_._3_._peg_._860

Genes: 1435040_._3_._peg_._1170, 1435040_._3_._peg_._1962, 1435040_._3_._peg_._2004, 1435040_._3_._peg_._104, 1435040_._3_._peg_._1078, 1435040_._3_._peg_._1045, 1435040_._3_._peg_._1077, 1435040_._3_._peg_._751, 1435040_._3_._peg_._1082, 1435040_._3_._peg_._860, 1435040_._3_._peg_._1152, 1435040_._3_._peg_._2336, 1435040_._3_._peg_._1086, 1435040_._3_._peg_._1164, 1435040_._3_._peg_._255, 1435040_._3_._peg_._1085, 1435040_._3_._peg_._2341, 1435040_._3_._peg_._200, 1435040_._3_._peg_._1382, 1435040_._3_._peg_._1398, 1435040_._3_._peg_._1083, 1435040_._3_._peg_._1080, 1435040_._3_._peg_._1081, 1435040_._3_._peg_._1000, 1435040_._3_._peg_._3030, 1435040_._3_._peg_._874, 1435040_._3_._peg_._884, 1435040_._3_._peg_._782, 1435040_._3_._peg_._798, 1435040_._3_._peg_._1060, 1435040_._3_._peg_._1061, 1435040_._3_._peg_._1959, 1435040_._3_._peg_._670, 1435040_._3_._peg_._2742, 1435040_._3_._peg_._2546, 1435040_._3_._peg_._277, 1435040_._3_._peg_._2408, 1435040_._3_._peg_._125, 1435040_._3_._peg_._1884, 1435040_._3_._peg_._328, 1435040_._3_._peg_._1179

Subsystem: Pyrimidine metabolism